Published model iRC1080: Cofactor and Prosthetic Group Biosynthesis
Organism: an organism that the file does not name
29 reactions and 33 genes.
The model file names no subsystems; reactions are grouped by the subsystem or pathway that their identifiers have in BiGG, VMH, KEGG or MetaCyc, so a group may be only a fragment of its pathway.

1. chorismate:L-glutamine aminotransferase, EC 2.6.1.85
   chorismate + L-Glutamine => 4-Amino-4-deoxychorismate + L-Glutamate  (cytosol)
   Genes: CRv4_Au5.s14.g5467.t1 and CRv4_Au5.s3.g10774.t1

2. 4-amino-4-deoxychorismate pyruvate-lyase, EC 4.1.3.38
   4-Amino-4-deoxychorismate => 4-Aminobenzoate + H+ + Pyruvate  (cytosol)
   Genes: CRv4_Au5.s13.g4594.t1

3. 7,8-dihydropteroate:L-glutamate ligase (ADP-forming), EC 6.3.2.12, 6.3.2.17
   ATP + Dihydropteroate + L-Glutamate => ADP + 7,8-Dihydrofolate + H+ + Phosphate  (cytosol)
   Genes: CRv4_Au5.s3.g10685.t1

4. GTP 7,8-8,9-dihydrolase, EC 3.5.4.16
   GTP + H2O => 2-Amino-4-hydroxy-6-(erythro-1,2,3-trihydroxypropyl)dihydropteridinetriphosphate + Formate + 2 H+  (cytosol)
   Genes: CRv4_Au5.s2.g9395.t1

5. Dihydroneopterin triphosphate pyrophosphatase, EC 3.6.1.67
   2-Amino-4-hydroxy-6-(erythro-1,2,3-trihydroxypropyl)dihydropteridinetriphosphate + H2O => Dihydroneopterin phosphate + Diphosphate  (cytosol)
   Genes: CRv4_Au5.s3.g10835.t1

6. Dihydroneopterin monophosphate dephosphorylase, EC 3.6.1, 3.6.1.-
   Dihydroneopterin phosphate + H2O => 2-Amino-4-hydroxy-6-(D-erythro-1,2,3-trihydroxypropyl)-7,8-dihydropteridine + Phosphate  (cytosol)
   Genes: CRv4_Au5.s3.g10835.t1

7. glutathione synthase, EC 6.3.2.3
   ATP + gamma-L-Glutamyl-L-cysteine + Glycine => ADP + Reduced glutathione + 2 H+ + Phosphate  (chloroplast)
   Genes: CRv4_Au5.s17.g7221.t1

8. deamido-NAD+:ammonia ligase (AMP-forming), EC 6.3.1.5, 6.3.5.1
   ATP + Deamino-NAD+ + Ammonium => AMP + H+ + Nicotinamide adenine dinucleotide + Diphosphate  (cytosol)
   Genes: CRv4_Au5.s10.g351.t1

9. CoA:apo-[acyl-carrier-protein] pantetheinephosphotransferase, cytosol, EC 2.7.8.7
   Apo-[acyl-carrier-protein] + Coenzyme A <=> acyl carrier protein + Adenosine 3',5'-bisphosphate  (cytosol)
   Genes: CRv4_Au5.s1.g1339.t1 and CRv4_Au5.s13.g4608.t1

10. sirohydrochlorin ferrochelatase, EC 4.99.1.4
   Fe2+ + Sirohydrochlorin => Siroheme  (chloroplast)
   Genes: CRv4_Au5.s4.g11555.t1

11. uroporphyrinogen III synthase, EC 4.2.1.75
   Hydroxymethylbilane => H2O + Uroporphyrinogen III  (chloroplast)
   Genes: CRv4_Au5.s9.g15658.t1

12. uroporphyrinogen methyltransferase, EC 2.1.1.107
   2 S-Adenosyl-L-methionine + Uroporphyrinogen III => 2 S-Adenosyl-L-homocysteine + dihydrosirohydrochlorin + 2 H+  (chloroplast)
   Genes: CRv4_Au5.s2.g9456.t1

13. uroporphyrinogen decarboxylase (uroporphyrinogen III), EC 4.1.1.37
   4 H+ + Uroporphyrinogen III => 4 CO2 + Coproporphyrinogen III  (chloroplast)
   Genes: CRv4_Au5.s11.g2426.t1 or CRv4_Au5.s2.g8280.t1 or CRv4_Au5.s2.g8330.t1

14. coproporphyrinogen III oxidase (O2 required), EC 1.3.3.3
   Coproporphyrinogen III + 2 H+ + 2 O2 => 2 CO2 + 2 Hydrogen peroxide + Protoporphyrinogen IX  (chloroplast)
   Genes: CRv4_Au5.s2.g8511.t1 or CRv4_Au5.s2.g8651.t1

15. protoporphyrinogen IX oxidase, EC 1.3.3.4
   3 O2 + Protoporphyrinogen IX => 3 Hydrogen peroxide + Protoporphyrin IX  (chloroplast)
   Genes: CRv4_Au5.s9.g15398.t1

16. ferrochelatase, EC 4.99.1.1
   Fe2+ + Protoporphyrin IX => Protoheme  (chloroplast)
   Genes: CRv4_Au5.s7.g14232.t1

17. ATP:GTP 3'-diphosphotransferase, EC 2.7.6.5
   ATP + GTP <=> AMP + Guanosine 3'-diphosphate 5'-triphosphate  (cytosol)
   Genes: CRv4_Au5.s3.g10351.t1

18. ATP:pyridoxal 5'-phosphotransferase, EC 2.7.1.35
   ATP + Pyridoxamine => ADP + H+ + Pyridoxamine phosphate  (cytosol)
   Genes: CRv4_Au5.s3.g10627.t1

19. Pyridoxamine-5'-phosphate:oxygen oxidoreductase (deaminating), EC 1.4.3.5
   H2O + O2 + Pyridoxamine phosphate => Hydrogen peroxide + Ammonium + Pyridoxal phosphate  (cytosol)
   Genes: CRv4_Au5.s2.g8702.t1 or CRv4_Au5.s8.g15027.t1

20. Pyridoxal-5'-phosphate phosphohydrolase, EC 3.1.3.74
   H2O + Pyridoxal phosphate => Phosphate + Pyridoxal  (cytosol)
   Genes: CRv4_Au5.s3.g10524.t1 or CRv4_Au5.s10.g407.t1 or CRv4_Au5.s6.g12827.t1 or CRv4_Au5.s6.g12827.t2

21. ATP:pyridoxal 5'-phosphotransferase, EC 2.7.1.35
   ATP + Pyridoxal => ADP + H+ + Pyridoxal phosphate  (cytosol)
   Genes: CRv4_Au5.s3.g10627.t1

22. Pyridoxal 5-phosphate synthase, EC 4.3.3.6
   D-glyceraldehyde 3-phosphate + L-Glutamine + D-Ribulose 5-phosphate => L-Glutamate + 3 H2O + H+ + Phosphate + Pyridoxal phosphate  (cytosol)
   Genes: CRv4_Au5.s15.g5929.t1 and CRv4_Au5.s3.g10491.t1

23. glutamate-1-semialdehyde aminotransferase, EC 5.4.3.8
   L-Glutamate 1-semialdehyde <=> 5-Amino-4-oxopentanoate + H+  (chloroplast)
   Genes: CRv4_Au5.s3.g10316.t1

24. porphobilinogen synthase, EC 4.2.1.24
   2 5-Amino-4-oxopentanoate + H+ => 2 H2O + Porphobilinogen  (chloroplast)
   Genes: CRv4_Au5.s2.g8620.t1

25. glutamyl-tRNA reductase, EC 1.2.1.70
   L-Glutamyl-tRNA(Glu) + H+ + Nicotinamide adenine dinucleotide phosphate - reduced => L-Glutamate 1-semialdehyde + Nicotinamide adenine dinucleotide phosphate + tRNA(Glu)  (chloroplast)
   Genes: CRv4_Au5.s7.g14278.t1

26. glutamyl-tRNA synthetase, EC 6.1.1, 6.1.1.17, 6.1.1.24
   ATP + L-Glutamate + tRNA(Glu) => AMP + L-Glutamyl-tRNA(Glu) + Diphosphate  (chloroplast)

27. Pyridoxine 5-phosphate:oxygen oxidoreductase, EC 1.4.3.5
   O2 + Pyridoxine phosphate => Hydrogen peroxide + Pyridoxal phosphate  (cytosol)
   Genes: CRv4_Au5.s2.g8702.t1 or CRv4_Au5.s8.g15027.t1

28. Pyridoxine-5'-phosphate phosphohydrolase, EC 3.1.3.74
   H2O + Pyridoxine phosphate => Phosphate + Pyridoxine  (cytosol)
   Genes: CRv4_Au5.s3.g10524.t1 or CRv4_Au5.s10.g407.t1 or CRv4_Au5.s6.g12827.t1 or CRv4_Au5.s6.g12827.t2

29. ATP:pyridoxine 5'-phosphotransferase, EC 2.7.1.35
   ATP + Pyridoxine => ADP + H+ + Pyridoxine phosphate  (cytosol)
   Genes: CRv4_Au5.s3.g10627.t1

Genes: CRv4_Au5.s13.g4594.t1, CRv4_Au5.s14.g5467.t1, CRv4_Au5.s3.g10774.t1, CRv4_Au5.s3.g10685.t1, CRv4_Au5.s3.g10835.t1, CRv4_Au5.s2.g9395.t1, CRv4_Au5.s17.g7221.t1, CRv4_Au5.s10.g351.t1, CRv4_Au5.s1.g1339.t1, CRv4_Au5.s13.g4608.t1, CRv4_Au5.s2.g8511.t1, CRv4_Au5.s2.g8651.t1, CRv4_Au5.s7.g14232.t1, CRv4_Au5.s3.g10316.t1, CRv4_Au5.s7.g14278.t1, CRv4_Au5.s2.g8620.t1, CRv4_Au5.s9.g15398.t1, CRv4_Au5.s4.g11555.t1, CRv4_Au5.s2.g9456.t1, CRv4_Au5.s9.g15658.t1, CRv4_Au5.s11.g2426.t1, CRv4_Au5.s2.g8280.t1, CRv4_Au5.s2.g8330.t1, CRv4_Au5.s3.g10351.t1, CRv4_Au5.s2.g8702.t1, CRv4_Au5.s8.g15027.t1, CRv4_Au5.s3.g10524.t1, CRv4_Au5.s10.g407.t1, CRv4_Au5.s6.g12827.t1, CRv4_Au5.s6.g12827.t2, CRv4_Au5.s3.g10627.t1, CRv4_Au5.s15.g5929.t1, CRv4_Au5.s3.g10491.t1